One subsystem of Cecum.out.p_ctg.gfa.seq.fa.len.linear.fa.bin.762 (ParkinsonLab/ChickenGIT_modeling), a genome-scale metabolic model of an organism or community that the file does not name: 51 reactions and 6 genes.

- H+ + NADH + (2E)-Dodecenoyl-[acp] → NAD + Dodecanoyl-ACP in the cytosol. Dodecanoyl-[acyl-carrier protein]:malonyl-CoA C-acyltransferase(decarboxylating, oxoacyl- and enoyl-reducing) (EC 2.3.1.85, 2.3.1.86), encoded by sequence_2_485817_487370 or sequence_2_850500_851165 or sequence_2_856908_857672.
- H+ + Dodecanoyl-ACP + Malonyl-acyl-carrierprotein- → CO2 + 3-oxotetradecanoyl-acp + ACP in the cytosol. dodecanoyl-[acyl-carrier-protein]:malonyl-[acyl-carrier-protein] C-acyltransferase (decarboxylating) (EC 2.3.1.179, 2.3.1.41), encoded by sequence_2_485817_487370 or sequence_2_848265_849179 or sequence_2_850500_851165 or sequence_2_851196_852434.
- H2O + Dodecanoyl-ACP → H+ + ACP + ddca in the cytosol. Dodecanoyl-[acyl-carrier-protein] hydrolase (EC 3.1.2.21), encoded by sequence_1_806231_808576.
- (R)-3-Hydroxybutanoyl-[acyl-carrier protein] → H2O + But-2-enoyl-[acyl-carrier protein] in the cytosol. (3R)-3-Hydroxybutanoyl-[acyl-carrier-protein] hydro-lyase (EC 4.2.1.59, 4.2.1.58, 4.2.1.60, 4.2.1.61), no gene assigned.
- H+ + NADH + But-2-enoyl-[acyl-carrier protein] → NAD + Butyryl-ACP in the cytosol. Butyryl-[acyl-carrier protein]:malonyl-CoA C-acyltransferase(decarboxylating, oxoacyl- and enoyl-reducing) (EC 2.3.1.85, 2.3.1.86), encoded by sequence_2_485817_487370 or sequence_2_850500_851165 or sequence_2_856908_857672.
- H+ + Butyryl-ACP + Malonyl-acyl-carrierprotein- → CO2 + 3-Oxohexanoyl-[acp] + ACP in the cytosol. butyryl-[acyl-carrier protein]:malonyl-[acyl-carrier-protein] C-acyltransferase (decarboxylating) (EC 2.3.1.179, 2.3.1.41), encoded by sequence_2_485817_487370 or sequence_2_848265_849179 or sequence_2_850500_851165 or sequence_2_851196_852434.
- (R)-3-Hydroxyacyl-[acyl-carrier protein] ⇌ H2O + But-2-enoyl-[acyl-carrier protein] in the cytosol. 3-hydroxyacyl-[acyl-carrier-protein] dehydratase (n-C4:0) (EC 4.2.1.59, 4.2.1.58, 4.2.1.60, 4.2.1.61), no gene assigned.
- D-3-Hydroxyhexanoyl-[acp] ⇌ H2O + (2E)-Hexenoyl-[acp] in the cytosol. (3R)-3-Hydroxybutanoyl-[acyl-carrier-protein] hydro-lyase (EC 2.3.1.85, 2.3.1.86), encoded by sequence_2_485817_487370 or sequence_2_850500_851165.
- H+ + NADH + (2E)-Hexenoyl-[acp] → NAD + Hexanoyl-ACP in the cytosol. Hexanoyl-[acyl-carrier protein]:malonyl-CoA C-acyltransferase(decarboxylating, oxoacyl- and enoyl-reducing) (EC 2.3.1.85, 2.3.1.86), encoded by sequence_2_485817_487370 or sequence_2_850500_851165 or sequence_2_856908_857672.
- H+ + Hexanoyl-ACP + Malonyl-acyl-carrierprotein- → CO2 + 3-oxooctanoyl-acp + ACP in the cytosol. hexanoyl-[acyl-carrier protein]:malonyl-[acyl-carrier-protein] C-acyltransferase (decarboxylating) (EC 2.3.1.179, 2.3.1.41), encoded by sequence_2_485817_487370 or sequence_2_848265_849179 or sequence_2_850500_851165 or sequence_2_851196_852434.
- R-3-hydroxypalmitoyl-acyl-carrierprotein- ⇌ H2O + (2E)-Hexadecenoyl-[acp] in the cytosol. (3R)-3-Hydroxypalmitoyl-[acyl-carrier-protein] hydro-lyase (EC 2.3.1.85, 2.3.1.86), encoded by sequence_2_485817_487370 or sequence_2_850500_851165.
- H+ + NADH + (2E)-Hexadecenoyl-[acp] → NAD + hexadecanoyl-acp in the cytosol. Hexadecanoyl-[acyl-carrier protein]:malonyl-CoA C-acyltransferase(decarboxylating, oxoacyl- and enoyl-reducing) (EC 2.3.1.85, 2.3.1.86), encoded by sequence_2_485817_487370 or sequence_2_850500_851165 or sequence_2_856908_857672.
- H+ + NADH + (2E)-Hexadecenoyl-[acp] → NAD + Palmitoyl-ACP in the cytosol. trans hexadecenoyl-[acp] reductase (EC 1.3.1.9), encoded by sequence_2_856908_857672.
- H+ + Malonyl-acyl-carrierprotein- + Palmitoyl-ACP → CO2 + ACP + 3-Oxooctadecanoyl-[acyl-carrier protein] in the cytosol. 3-oxoacyl-[acyl-carrier-protein] synthase (n-C18:0) (EC 2.3.1.179, 2.3.1.41), encoded by sequence_2_851196_852434.
- (R)-3-Hydroxydecanoyl-[acyl-carrier protein] ⇌ H2O + (2E)-Decenoyl-[acp] in the cytosol. (3R)-3-Hydroxybutanoyl-[acyl-carrier-protein] hydro-lyase (EC 2.3.1.85, 2.3.1.86), encoded by sequence_2_485817_487370 or sequence_2_850500_851165.
- H+ + NADH + (2E)-Decenoyl-[acp] → NAD + Decanoyl-ACP in the cytosol. Decanoyl-[acyl-carrier protein]:malonyl-CoA C-acyltransferase(decarboxylating, oxoacyl- and enoyl-reducing) (EC 2.3.1.85, 2.3.1.86), encoded by sequence_2_485817_487370 or sequence_2_850500_851165 or sequence_2_856908_857672.
- H+ + Decanoyl-ACP + Malonyl-acyl-carrierprotein- → CO2 + 3-oxododecanoyl-acp + ACP in the cytosol. Decanoyl-[acyl-carrier protein]:malonyl-[acyl-carrier-protein] C-acyltransferase (decarboxylating) (EC 2.3.1.179, 2.3.1.41), encoded by sequence_2_485817_487370 or sequence_2_848265_849179 or sequence_2_850500_851165 or sequence_2_851196_852434.
- H2O + Decanoyl-ACP → H+ + ACP + Decanoate in the cytosol. fatty-acyl-ACP hydrolase (EC 3.1.2.14), no gene assigned.
- (R)-3-Hydroxyoctanoyl-[acyl-carrier protein] → H2O + (2E)-Octenoyl-[acp] in the cytosol. (3R)-3-Hydroxybutanoyl-[acyl-carrier-protein] hydro-lyase (EC 2.3.1.85, 2.3.1.86), encoded by sequence_2_485817_487370 or sequence_2_850500_851165.
- H+ + NADH + (2E)-Octenoyl-[acp] → NAD + Octanoyl-ACP in the cytosol. Octanoyl-[acyl-carrier protein]:malonyl-CoA C-acyltransferase(decarboxylating, oxoacyl- and enoyl-reducing) (EC 2.3.1.85, 2.3.1.86), encoded by sequence_2_485817_487370 or sequence_2_850500_851165 or sequence_2_856908_857672.
- H+ + Octanoyl-ACP + Malonyl-acyl-carrierprotein- → CO2 + 3-oxodecanoyl-acp + ACP in the cytosol. Octanoyl-[acyl-carrier protein]:malonyl-[acyl-carrier-protein] C-acyltransferase (decarboxylating) (EC 2.3.1.179, 2.3.1.41), encoded by sequence_2_485817_487370 or sequence_2_848265_849179 or sequence_2_850500_851165 or sequence_2_851196_852434.
- H2O + Octanoyl-ACP → H+ + ACP + octanoate in the cytosol. fatty-acyl-ACP hydrolase (EC 3.1.2.14), no gene assigned.
- HMA ⇌ H2O + (2E)-Tetradecenoyl-[acp] in the cytosol. (3R)-3-Hydroxypalmitoyl-[acyl-carrier-protein] hydro-lyase (EC 2.3.1.85, 2.3.1.86), encoded by sequence_2_485817_487370 or sequence_2_850500_851165.
- H+ + NADH + (2E)-Tetradecenoyl-[acp] → NAD + Myristoyl-ACP in the cytosol. Tetradecanoyl-[acyl-carrier protein]:malonyl-CoA C-acyltransferase(decarboxylating, oxoacyl- and enoyl-reducing) (EC 2.3.1.85, 2.3.1.86), encoded by sequence_2_485817_487370 or sequence_2_850500_851165 or sequence_2_856908_857672.
- H+ + Myristoyl-ACP + Malonyl-acyl-carrierprotein- → CO2 + 3-oxohexadecanoyl-acp + ACP in the cytosol. Tetradecanoyl-[acyl-carrier protein]:malonyl-[acyl-carrier-protein] C-acyltransferase (decarboxylating) (EC 2.3.1.179, 2.3.1.41), encoded by sequence_2_485817_487370 or sequence_2_848265_849179 or sequence_2_850500_851165 or sequence_2_851196_852434.
- H2O + Myristoyl-ACP → H+ + ACP + Myristic acid in the cytosol. fatty-acyl-ACP hydrolase (EC 3.1.2.14), no gene assigned.
- H+ + NADH + trans-2,3-Dehydroacyl-[acyl-carrier protein] → NAD + Acyl-[acyl-carrier protein] in the cytosol. acyl-[acyl-carrier-protein]:NAD+ oxidoreductase (EC 1.3.1.9), encoded by sequence_2_856908_857672.
- R-3-hydroxypalmitoyl-acyl-carrierprotein- ⇌ H2O + 2-Hexadecenoyl-[acyl-carrier protein] in the cytosol. (3R)-3-Hydroxypalmitoyl-[acyl-carrier protein] hydro-lyase (EC 4.2.1.59, 4.2.1.58, 4.2.1.60, 4.2.1.61), no gene assigned.
- H+ + NADH + (2E)-Octadecenoyl-[acp] → NAD + Stearoyl-[acyl-carrier protein] in the cytosol. rxn07579 (EC 1.3.1.9), encoded by sequence_2_856908_857672.
- H2O + Stearoyl-[acyl-carrier protein] → H+ + ACP + ocdca in the cytosol. RXN-9548 (EC 3.1.2.14), no gene assigned.
- (R)-3-hydroxy-cis-dodec-5-enoyl-[acyl-carrier protein] → H2O + trans-3-cis-5-dodecenoyl-[acyl-carrier protein] in the cytosol. 3-hydroxyacyl-[acyl-carrier-protein] dehydratase (n-C12:1) (EC 4.2.1.59, 4.2.1.58, 4.2.1.60, 4.2.1.61), no gene assigned.
- H+ + NADH + trans-3-cis-5-dodecenoyl-[acyl-carrier protein] ⇌ NAD + cis-dodec-5-enoyl-[acyl-carrier protein] in the cytosol. enoyl-[acyl-carrier-protein] reductase (NADH) (n-C12:1) (EC 1.3.1.9), encoded by sequence_2_856908_857672.
- H+ + Malonyl-acyl-carrierprotein- + cis-dodec-5-enoyl-[acyl-carrier protein] → CO2 + ACP + 3-oxo-cis-myristol-7-eoyl-[acyl-carrier protein] in the cytosol. 3-oxoacyl-[acyl-carrier-protein] synthase (n-C14:1) (EC 2.3.1.179, 2.3.1.41), encoded by sequence_2_851196_852434.
- (R)-3-hydroxy-cis-myristol-7-eoyl-[acyl-carrier protein] → H2O + trans-3-cis-7-myristoleoyl-[acyl-carrier protein] in the cytosol. 3-hydroxyacyl-[acyl-carrier-protein] dehydratase (n-C14:1) (EC 4.2.1.59, 4.2.1.58, 4.2.1.60, 4.2.1.61), no gene assigned.
- H+ + NADH + trans-3-cis-7-myristoleoyl-[acyl-carrier protein] ⇌ NAD + Tetradecenoyl-ACP in the cytosol. enoyl-[acyl-carrier-protein] reductase (NADH) (n-C14:1) (EC 1.3.1.9), encoded by sequence_2_856908_857672.
- H+ + Malonyl-acyl-carrierprotein- + Tetradecenoyl-ACP → CO2 + ACP + 3-oxo-cis-palm-9-eoyl-[acyl-carrier protein] in the cytosol. 3-oxoacyl-[acyl-carrier-protein] synthase (n-C16:1) (EC 2.3.1.179, 2.3.1.41), encoded by sequence_2_851196_852434.
- (R)-3-hydroxy-cis-palm-9-eoyl-[acyl-carrier protein] → H2O + trans-3-cis-9-palmitoleoyl-[acyl-carrier protein] in the cytosol. 3-hydroxyacyl-[acyl-carrier-protein] dehydratase (n-C16:1) (EC 4.2.1.59, 4.2.1.58, 4.2.1.60, 4.2.1.61), no gene assigned.
- H+ + NADH + trans-3-cis-9-palmitoleoyl-[acyl-carrier protein] ⇌ NAD + Hexadecenoyl-ACP in the cytosol. enoyl-[acyl-carrier-protein] reductase (NADH) (n-C16:1) (EC 1.3.1.9), encoded by sequence_2_856908_857672.
- H+ + Malonyl-acyl-carrierprotein- + Hexadecenoyl-ACP → CO2 + ACP + 3-oxo-cis-vacc-11-enoyl-[acyl-carrier protein] in the cytosol. 3-oxoacyl-[acyl-carrier-protein] synthase (n-C18:1) (EC 2.3.1.179, 2.3.1.41), encoded by sequence_2_851196_852434.
- R-3-Hydroxyoctadecanoyl-acyl-carrierprotein- → H2O + trans-octadec-2-enoyl-[acyl-carrier protein] in the cytosol. 3-hydroxyacyl-[acyl-carrier-protein] dehydratase (n-C18:0) (EC 4.2.1.59, 4.2.1.58, 4.2.1.60, 4.2.1.61), no gene assigned.
- (R)-3-hydroxy-cis-vacc-11-enoyl-[acyl-carrier protein] → H2O + trans-3-cis-11-vacceoyl-[acyl-carrier protein] in the cytosol. 3-hydroxyacyl-[acyl-carrier-protein] dehydratase (n-C18:1) (EC 4.2.1.59, 4.2.1.58, 4.2.1.60, 4.2.1.61), no gene assigned.
- H+ + NADH + trans-3-cis-11-vacceoyl-[acyl-carrier protein] ⇌ NAD + Octadecenoyl-ACP in the cytosol. enoyl-[acyl-carrier-protein] reductase (NADH) (n-C18:1) (EC 1.3.1.9), encoded by sequence_2_856908_857672.
- H+ + Malonyl-acyl-carrierprotein- + cis-dec-3-enoyl-[acyl-carrier protein] → CO2 + ACP + 3-oxo-cis-dodec-5-enoyl-[acyl-carrier protein] in the cytosol. 3-oxoacyl-[acyl-carrier-protein] synthase (n-C12:1) (EC 2.3.1.179, 2.3.1.41), encoded by sequence_2_851196_852434.
- H2O + Octadecanoyl-ACP → H+ + ACP + ocdca in the cytosol. fatty-acyl-ACP hydrolase (EC 3.1.2.14), no gene assigned.
- 12 H+ + 8 NADPH + 4 Malonyl-acyl-carrierprotein- + Iso-C6:0 ACP → 4 H2O + 4 CO2 + 8 NADP + 4 ACP + Iso-C14:0 ACP in the cytosol. b-ketoacyl synthetase (Iso-C14:0) (EC 2.3.1.179, 2.3.1.41), encoded by sequence_2_851196_852434.
- 12 H+ + 8 NADPH + 4 Malonyl-acyl-carrierprotein- + Iso-C7:0 ACP → 4 H2O + 4 CO2 + 8 NADP + 4 ACP + iso-C15:0 ACP in the cytosol. b-ketoacyl synthetase (Iso-C15:0) (EC 2.3.1.179, 2.3.1.41), encoded by sequence_2_851196_852434.
- 15 H+ + 10 NADPH + 5 Malonyl-acyl-carrierprotein- + Fatty Acid (n-C5:0 ACP) → 5 H2O + 5 CO2 + 10 NADP + 5 ACP + pentadecanoyl-ACP (n-C15:0ACP) in the cytosol. b-ketoacyl synthetase (C15:0) (EC 2.3.1.179, 2.3.1.41), encoded by sequence_2_851196_852434.
- 15 H+ + 10 NADPH + 5 Malonyl-acyl-carrierprotein- + Iso-C6:0 ACP → 5 H2O + 5 CO2 + 10 NADP + 5 ACP + Iso-C16:0 ACP in the cytosol. b-ketoacyl synthetase (Iso-C16:0) (EC 2.3.1.179, 2.3.1.41), encoded by sequence_2_851196_852434.
- 18 H+ + 12 NADPH + 6 Malonyl-acyl-carrierprotein- + Fatty Acid (n-C5:0 ACP) → 6 H2O + 6 CO2 + 12 NADP + 6 ACP + heptadecanoyl-ACP (n-C17:0ACP) in the cytosol. b-ketoacyl synthetase (C17:0) (EC 2.3.1.179, 2.3.1.41), encoded by sequence_2_851196_852434.
- H+ + Malonyl-acyl-carrierprotein- → CO2 + Acetyl-ACP in the cytosol. MALONYL-ACPDECARBOX-RXN (EC 2.3.1.179, 2.3.1.41), encoded by sequence_2_851196_852434.
- H+ + Malonyl-acyl-carrierprotein- + Acetyl-ACP → CO2 + Acetoacetyl-ACP + ACP in the cytosol. Acyl-[acyl-carrier-protein]:malonyl-[acyl-carrier-protein] C-acyltransferase (decarboxylating) (EC 2.3.1.179, 2.3.1.41), encoded by sequence_2_485817_487370 or sequence_2_848265_849179 or sequence_2_850500_851165 or sequence_2_851196_852434.

Subsystem: palmitoleate biosynthesis I (from (5Z)-dodec-5-enoate)